Valine, leucine and isoleucine biosynthesis in Neisseria animaloris
Subsystem of 326522.8 (emmamglass/ProbioticsAndWomensHealth), a genome-scale metabolic model of Neisseria animaloris. It holds 17 reactions and 11 genes.
The model file names no subsystems; reactions are grouped by the subsystem or pathway that their identifiers have in BiGG, VMH, KEGG or MetaCyc, so a group may be only a fragment of its pathway.
Gene identifiers with a prefix, such as nci:NCTC10296_01716, appear to be sequence matches in KEGG and can belong to other species.

- D-Citramalate ⇌ H2O + Citraconate in the cytosol. (R)-2-Methylmalate Hydro-Lyase (EC 4.2.1.35), encoded by nci:NCTC10296_01716 or nci:NCTC10296_01714.
- Citraconate + H2O ⇌ D-erythro-3-Methylmalate in the cytosol. 2-methylmaleate hydratase, encoded by nci:NCTC10296_01716 or nci:NCTC10296_01714.
- NAD + D-erythro-3-Methylmalate → NADH + CO2 + 2-Oxobutyrate in the cytosol. (2R,3S)-3-methylmalate:NAD+ oxidoreductase (EC 1.1.1.85), encoded by nzo:SAMEA4504057_1304.
- Pyruvate + H+ + 2-Oxobutyrate ⇌ CO2 + 2-Aceto-2-hydroxybutanoate in the cytosol. Acetolactate Synthase (EC 2.2.1.6), encoded by nzo:SAMEA4504057_2060 or nbl:GJV52_02250 or rub:GBA63_11955.
- 2-Aceto-2-hydroxybutanoate ⇌ (R)-3-Hydroxy-3-methyl-2-oxopentanoate in the cytosol. (S)-2-Aceto-2-hydroxybutanoate:NADP+ oxidoreductase (isomerizing) (EC 1.1.1.86, 5.4.99.3), encoded by nzl:D0T92_09525.
- 2,3-Dihydroxy-3-methylvalerate + NADP ⇌ NADPH + H+ + (R)-3-Hydroxy-3-methyl-2-oxopentanoate in the cytosol. (R)-2,3-Dihydroxy-3-methylpentanoate:NADP+ oxidoreductase (EC 1.1.1.86), encoded by nzl:D0T92_09525.
- 3-Isopropylmalate ⇌ H2O + 2-Isopropylmaleate in the cytosol. Isopropylmalate Isomerase (EC 4.2.1.33), encoded by nci:NCTC10296_01716 or nci:NCTC10296_01714.
- 2-Isopropylmalate ⇌ 2-Isopropylmaleate + H2O in the cytosol. Isopropylmalate Isomerase (EC 4.2.1.33), encoded by nci:NCTC10296_01716 or nci:NCTC10296_01714.
- 2 Pyruvate + H+ → CO2 + (2S)-2-hydroxy-2-methyl-3-oxobutanoate in the cytosol. (S)-2-acetolactate pyruvate-lyase (carboxylating) (EC 2.2.1.6, 4.1.3.18), encoded by nzo:SAMEA4504057_2060 or nbl:GJV52_02250 or rub:GBA63_11955.
- NADPH + H+ + (2S)-2-hydroxy-2-methyl-3-oxobutanoate ⇌ (2R)-2,3-dihydroxy-3-methylbutanoate + NADP in the cytosol. (R)-2,3-Dihydroxy-3-methylbutanoate:NADP+ oxidoreductase (isomerizing) (EC 1.1.1.86), encoded by nzl:D0T92_09525.
- (2R)-2,3-dihydroxy-3-methylbutanoate → H2O + 3-Methyl-2-oxobutanoate in the cytosol. (R)-2,3-Dihydroxy-3-methylbutanoate hydro-lyase (EC 4.2.1.9), encoded by nzo:SAMEA4504057_1057.
- Acetyl-CoA + 3-Methyl-2-oxobutanoate + H2O → CoA + 2-Isopropylmalate + H+ in the cytosol. 2-Isopropylmalate Synthase (EC 2.3.3.13, 4.1.3.12), encoded by nwe:SAMEA3174300_0192.
- L-Valine + Pyruvate ⇌ L-Alanine + 3-Methyl-2-oxobutanoate in the cytosol. Valine--Pyruvate Aminotransferase (EC 2.6.1.66), encoded by nwe:SAMEA3174300_1478 or lhk:LHK_02491.
- (2S)-2-hydroxy-2-methyl-3-oxobutanoate ⇌ 2-Oxo-3-hydroxyisovalerate in the cytosol. (S)-2-Acetolactate methylmutase (EC 1.1.1.86, 5.4.99.3), encoded by nzl:D0T92_09525.
- NADP + 2,3-Dihydroxy-isovalerate ⇌ NADPH + H+ + 2-Oxo-3-hydroxyisovalerate in the cytosol. (R)-2,3-Dihydroxy-3-methylbutanoate:NADP+ oxidoreductase (EC 1.1.1.86), encoded by nzl:D0T92_09525.
- NAD + 3-Isopropylmalate ⇌ 2-isopropyl-3-oxosuccinate + NADH + H+ in the cytosol. (2R,3S)-3-isopropylmalate:NAD+ oxidoreductase (EC 1.1.1.85), encoded by nzo:SAMEA4504057_1304.
- 2,3-Dihydroxy-3-methylvalerate → H2O + 3MOP in the cytosol. Dihydroxy-Acid Dehydratase (EC 4.2.1.9), encoded by nzo:SAMEA4504057_1057.